One subsystem of AGORA2 Ruminiclostridium thermocellum AD2, a genome-scale metabolic model of Ruminiclostridium thermocellum AD2, version 2.01: 20 reactions and 16 genes.

reaction | equation | compartment | EC | gene rule | PMID
Adenosylhomocysteinase | S-Adenosyl-L-homocysteine + H2O <-> Adenosine + L-homocysteine | cytosol | 3.3.1.1 | AD2_RS05390 | -
O-Acetyl-L-homoserine acetate-lyase | O-Acetyl-L-homoserine + Reduced thioredoxin + thiosulfate(2-) <-> Acetate + H+ + L-homocysteine + Sulfite + Oxidized thioredoxin | cytosol | 2.5.1.49 | AD2_RS12795 or AD2_RS11885 | -
cysteine synthase (Thiosulfate) | O-Acetyl-L-serine + Reduced thioredoxin + thiosulfate(2-) <-> Acetate + L-cysteine + H+ + Sulfite + Oxidized thioredoxin | cytosol | 2.5.1.47 | AD2_RS12785 | -
Cysteine Desulfhydrase | L-cysteine + H2O -> Hydrogen sulfide + Ammonium + Pyruvate | cytosol | 4.4.1.1 | AD2_RS11835 or AD2_RS01965 | -
O-acetylhomoserine (thiol)-lyase | O-Acetyl-L-homoserine + Hydrogen sulfide -> Acetate + H+ + L-homocysteine | cytosol | 2.5.1.49 | AD2_RS12795 or AD2_RS11885 | -
Cystathionine Beta-Synthase | L-homocysteine + L-serine -> L-cystathionine + H2O | cytosol | 4.2.1.22 | AD2_RS11840 | -
Cystathionine G-Lyase | L-cystathionine + H2O -> 2-Oxobutanoate + L-cysteine + Ammonium | cytosol | 4.4.1.1 | AD2_RS11835 | -
O-Acetyl-L-homoserine succinate-lyase (adding cysteine) | O-Acetyl-L-homoserine + L-cysteine -> Acetate + L-cystathionine + H+ | cytosol | 2.5.1.48 | AD2_RS01960 | -
cystathionine b-lyase | L-cystathionine + H2O -> L-homocysteine + Ammonium + Pyruvate | cytosol | 4.4.1.8 | AD2_RS01965 | -
5-MethyltetrahydrofolateL-homocysteine S-methyltransferase | 5-Methyltetrahydrofolate + L-homocysteine <-> H+ + L-methionine + 5,6,7,8-Tetrahydrofolate | cytosol | 2.1.1.13 | AD2_RS08000 or AD2_RS08005 | -
Methionine Adenosyltransferase | ATP + H2O + L-methionine -> S-Adenosyl-L-methionine + phosphate + Diphosphate | cytosol | 2.5.1.6 | AD2_RS14910 | -
L-methionine-S-oxide reductase, reversible | L-Methionine Sulfoxide + Reduced thioredoxin <-> H2O + L-methionine + Oxidized thioredoxin | cytosol | 1.8.4.13, 1.8.4.14 | AD2_RS02775 | -
O-succinylhomoserine lyase reversible | L-cysteine + O-Succinyl-L-homoserine <-> L-cystathionine + H+ + Succinate | cytosol | 4.2.99.9 | AD2_RS01960 | -
cysteine synthase | O-Acetyl-L-serine + Hydrogen sulfide -> Acetate + L-cysteine + H+ | cytosol | 2.5.1.47 | AD2_RS12785 | -
O-succinylhomoserine lyase (H2S), irreversible | Hydrogen sulfide + O-Succinyl-L-homoserine -> H+ + L-homocysteine + Succinate | cytosol | 4.2.99.9 | AD2_RS11885 or AD2_RS12795 | -
homoserine O-succinyltransferase | L-homoserine + Succinyl-CoA -> CoA + O-Succinyl-L-homoserine | cytosol | 2.3.1.46 | AD2_RS12810 | -
O-succinylhomoserine lyase (elimination) | H2O + O-Succinyl-L-homoserine -> 2-Oxobutanoate + H+ + Ammonium + Succinate | cytosol | - | AD2_RS01960 | -
RE3009C | Phosphoadenosine phosphosulfate + Reduced thioredoxin -> 2 H+ + adenosine 3,5-bismonophosphate(4-) + Sulfite + Oxidized thioredoxin | cytosol | - | AD2_RS00615 and AD2_RS00615 | -
Serine acetyltransferase (EC 2.3.1.30) | Acetyl-CoA + L-serine -> O-Acetyl-L-serine + CoA | cytosol | 2.3.1.30 | AD2_RS13870 | -
2-keto-4-methylthiobutyrate transamination | 2-keto-4-methylthiobutyrate + L-glutamate -> 2-Oxoglutarate + L-methionine | cytosol | 2.6.1.5, 2.6.1.57 | AD2_RS07440 | -

Subsystem: Methionine and cysteine metabolism